CA2 (SystemsBioinformatics/pub-data): Amino Acid Metabolism
Organism: an organism or community that the file does not name
5 reactions and 6 genes.
The model file names no subsystems; reactions are grouped by the subsystem or pathway that their identifiers have in BiGG, VMH, KEGG or MetaCyc, so a group may be only a fragment of its pathway.

1. Carboxyspermidine dehydrogenase, EC 1.5.1.43
   H+ + Nicotinamide adenine dinucleotide phosphate - reduced + Putrescine + L-Aspartate 4-semialdehyde -> H2O + Nicotinamide adenine dinucleotide phosphate + Carboxyspermidine  (cytosol)
   Genes: BP0732
   Note: RHEA: 34111;34112;34113;34114
BioCyc: META:RXN-11566
MetaNetX (MNX) Equation: MNXR61032
KEGG Reaction: R09079

2. Carboxynorspermidine decarboxylase, EC 4.1.1.96
   H+ + Carboxyspermidine -> CO2 + Spermidine  (cytosol)
   Genes: BP0731
   Note: RHEA: 34095;34096;34097;34098
BioCyc: META:RXN-11564
MetaNetX (MNX) Equation: MNXR61034
KEGG Reaction: R09081

3. Phenylacetate-CoA ligase (hydroxyphenylacetate), EC 6.2.1.-
   ATP + Coenzyme A + 4-Hydroxyphenylacetate -> AMP + Diphosphate + 4 Hydroxyphenylacetyl CoA C29H42N7O18P3S  (cytosol)
   Genes: BP3189
   Note: MetaNetX (MNX) Equation: MNXR69627
KEGG Reaction: R02699

4. PUTA3, EC 1.2.1.88
   H2O + Nicotinamide adenine dinucleotide + L-Glutamate 5-semialdehyde -> L-Glutamate + 2 H+ + Nicotinamide adenine dinucleotide - reduced  (cytosol)
   Genes: BP2678
   Note: RHEA: 30235;30236;30237;30238
BioCyc: META:RXN-14116
MetaNetX (MNX) Equation: MNXR32297
KEGG Reaction: R00245

5. Ornithine transacetylase, EC 2.3.1.35
   L-Glutamate + N2-Acetyl-L-ornithine <-> N-Acetyl-L-glutamate + Ornithine  (cytosol)
   Genes: BP3036 or BP3807
   Note: BioCyc: META:GLUTAMATE-N-ACETYLTRANSFERASE-RXN
MetaNetX (MNX) Equation: MNXR32051
KEGG Reaction: R02282
RHEA: 15349;15350;15351;15352
UniPathway Reaction: UCR02282;UER00111

Genes: BP0731, BP0732, BP3036, BP3807, BP3189, BP2678